# Lysine biosynthesis - Gardnerella vaginalis ATCC 14019
KEGG pathway gvg00300
Organism: Gardnerella vaginalis ATCC 14019 (Prokaryotes > Bacteria > Actinomycetota > Gardnerella)
Derived from the reference map by orthology, which does not show that the pathway is active here.
Class: Metabolism > Amino acid metabolism

Reactions
* L-Aspartate => 4-Phospho-L-aspartate. ATP + L-Aspartate <=> ADP + 4-Phospho-L-aspartate (R00480, EC 2.7.2.4). Catalysed by aspartate kinase: HMPREF0421_20042.
* 4-Phospho-L-aspartate => L-Aspartate 4-semialdehyde. L-Aspartate 4-semialdehyde + Orthophosphate + NADP+ <=> 4-Phospho-L-aspartate + NADPH + H+ (R02291, EC 1.2.1.11). Catalysed by aspartate-semialdehyde dehydrogenase: asd (HMPREF0421_20040).
* L-Aspartate 4-semialdehyde => (2S,4S)-4-Hydroxy-2,3,4,5-tetrahydrodipicolinate. L-Aspartate 4-semialdehyde + Pyruvate <=> (2S,4S)-4-Hydroxy-2,3,4,5-tetrahydrodipicolinate + H2O (R10147, EC 4.3.3.7). Catalysed by 4-hydroxy-tetrahydrodipicolinate synthase: HMPREF0421_20180.
* UDP-N-acetylmuramoyl-L-alanyl-gamma-D-glutamyl-meso-2,6-diaminopimelate => UDP-N-acetylmuramoyl-L-alanyl-D-glutamyl-6-carboxy-L-lysyl-D-alanyl-D-alanine. ATP + UDP-N-acetylmuramoyl-L-alanyl-gamma-D-glutamyl-meso-2,6-diaminopimelate + D-Alanyl-D-alanine <=> ADP + Orthophosphate + UDP-N-acetylmuramoyl-L-alanyl-D-glutamyl-6-carboxy-L-lysyl-D-alanyl-D-alanine (R04617, EC 6.3.2.10). Catalysed by UDP-N-acetylmuramoyl-tripeptide--D-alanyl-D-alanine ligase: murF (HMPREF0421_20470).
* L-Homoserine <=> L-Aspartate 4-semialdehyde. L-Homoserine + NAD+ <=> L-Aspartate 4-semialdehyde + NADH + H+ (R01773, EC 1.1.1.3). Catalysed by homoserine dehydrogenase: HMPREF0421_20315.
* L-Homoserine <=> L-Aspartate 4-semialdehyde. L-Homoserine + NADP+ <=> L-Aspartate 4-semialdehyde + NADPH + H+ (R01775, EC 1.1.1.3). Catalysed by homoserine dehydrogenase: HMPREF0421_20315.
